Path2Models BMID000000141966: Glucosinolate biosynthesis
Organism: Methanotorris igneus (strain DSM 5666 / JCM 11834 / Kol 5)
3 reactions and 2 genes.
The model assigns no subsystems; reactions are grouped by the KEGG pathway of their KEGG reaction, so a group may be only a fragment of its pathway. Arrows are two-way because the pipeline did not curate directions.

1. L-Valine:2-oxoglutarate aminotransferase (MNXR32586_i), EC 2.6.1.42, 2.6.1.6
   3-methyl-2-oxobutanoate + L-glutamate <=> L-valine zwitterion + 2-oxoglutarate  (intracellular)
   Genes: ilvE or MetaCyc_GIW6_1316_MONOMER

2. L-Isoleucine:2-oxoglutarate aminotransferase (MNXR31743_i), EC 2.6.1.42, 2.6.1.67
   2-oxoglutarate + L-isoleucine zwitterion <=> (S)-3-methyl-2-oxovalerate + L-glutamate  (intracellular)
   Genes: ilvE or MetaCyc_GIW6_1316_MONOMER

3. L-Leucine:2-oxoglutarate aminotransferase (MNXR31792_i), EC 2.6.1.42, 2.6.1.6, 2.6.1.67
   4-methyl-2-oxopentanoate + L-glutamate <=> L-leucine zwitterion + 2-oxoglutarate  (intracellular)
   Genes: ilvE or MetaCyc_GIW6_1316_MONOMER

Genes: ilvE, MetaCyc_GIW6_1316_MONOMER